YL45 (AGStecher/OMM12-Resource): pyrimidine deoxyribonucleotides de novo biosynthesis I
Organism: Turicimonas muris
50 reactions and 10 genes.

1. ATP phosphohydrolase (protein-secreting), EC 7.1.2.2, 3.6.3.14
   H2O + ATP -> Phosphate + H+ + ADP  (cytosol)
   Genes: (QQQ95688_1 and QQQ95690_1) or QQQ95675_1 or QQQ97765_1 or QQQ97980_1
   KEGG R00086; MetaNetX MNXR96131

2. NAD+ phosphohydrolase, EC 3.6.1.23, 3.6.1.9, 3.6.1.19
   H2O + NAD -> 2 H+ + AMP + Nicotinamide ribonucleotide  (cytosol)
   Genes: QQQ96275_1
   KEGG R00103; MetaNetX MNXR101861

3. ATP:2'-deoxy-5-hydroxymethylcytidine-5'-diphosphate phosphotransferase, EC 2.7.4.6
   ATP + 2'-Deoxy-5-hydroxymethylcytidine-5'-diphosphate <-> ADP + 2'-Deoxy-5-hydroxymethylcytidine-5'-triphosphate  (cytosol)
   Genes: QQQ96172_1
   KEGG R00139; MetaNetX MNXR106405

4. ATP:UDP phosphotransferase, EC 2.7.4.6
   ATP + UDP <-> ADP + UTP  (cytosol)
   Genes: QQQ96172_1
   KEGG R00156; MetaNetX MNXR101935

5. UTP phosphohydrolase, EC 3.6.1.15
   H2O + UTP -> Phosphate + H+ + UDP  (cytosol)
   KEGG R00159; MetaNetX MNXR101933

6. Uridine triphosphate pyrophosphohydrolase, EC 3.6.1.23, 3.6.1.9, 3.6.1.19
   H2O + UTP -> PPi + 2 H+ + UMP  (cytosol)
   Genes: QQQ96275_1
   KEGG R00662; MetaNetX MNXR102055

7. FAD nucleotidohydrolase, EC 3.6.1.23, 3.6.1.9, 3.6.1.19
   H2O + FAD -> 2 H+ + AMP + FMN  (cytosol)
   Genes: QQQ96275_1
   KEGG R00160; MetaNetX MNXR99209

8. TMDSf, EC 2.1.1.45
   5-10-Methylenetetrahydrofolate + dUMP + FMNH2 <-> H+ + FMN + Tetrahydrofolate + dTMP  (cytosol)
   Genes: QQQ96960_1

9. ATP:dTMP phosphotransferase, EC 2.7.4.12, 2.7.4.13, 2.7.4.9
   H+ + ATP + dTMP <-> ADP + dTDP  (cytosol)
   Genes: QQQ97022_1 or QQQ97331_1
   KEGG R02094; MetaNetX MNXR97804

10. ATP:dTDP phosphotransferase, EC 2.7.4.6
   ATP + dTDP <-> ADP + TTP  (cytosol)
   Genes: QQQ96172_1
   KEGG R02093; MetaNetX MNXR101937

11. NUCLEOSIDE-TRIPHOSPHATASE-RXN, EC 3.6.1.15
   H2O + TTP -> Phosphate + H+ + dTDP  (cytosol)

12. UDP-glucose glucophosphohydrolase, EC 3.6.1.23, 3.6.1.9, 3.6.1.19
   H2O + UDP-glucose -> 2 H+ + UMP + Glucose-1-phosphate  (cytosol)
   Genes: QQQ96275_1
   MetaNetX MNXR105070

13. ATP:GDP phosphotransferase, EC 2.7.4.6
   ATP + GDP <-> ADP + GTP  (cytosol)
   Genes: QQQ96172_1
   KEGG R00330; MetaNetX MNXR96119

14. GTP phosphohydrolase (vesicle-releasing), EC 3.6.1.15
   H2O + GTP -> Phosphate + H+ + GDP  (cytosol)
   KEGG R00335; MetaNetX MNXR102043

15. GTP diphosphohydrolase (diphosphate-forming), EC 3.6.1.23, 3.6.1.9, 3.6.1.19
   H2O + GTP -> PPi + 2 H+ + GMP  (cytosol)
   Genes: QQQ96275_1
   KEGG R00426; MetaNetX MNXR102052

16. 3'-phosphoadenylyl-sulfate sulfohydrolase, EC 3.6.1.23, 3.6.1.9, 3.6.1.19
   H2O + 3-phosphoadenylylsulfate -> 2 H+ + Adenosine 3-5-bisphosphate + Sulfate  (cytosol)
   Genes: QQQ96275_1
   KEGG R00507; MetaNetX MNXR102378

17. Thiamin diphosphate phosphohydrolase, EC 3.6.1.15
   H2O + TPP -> Phosphate + 2 H+ + Thiamine phosphate  (cytosol)
   KEGG R00615; MetaNetX MNXR104756

18. XTP pyrophosphohydrolase, EC 3.6.1.23, 3.6.1.9, 3.6.1.19
   H2O + XTP -> PPi + 2 H+ + XMP  (cytosol)
   Genes: QQQ96275_1
   KEGG R02720; MetaNetX MNXR102051

19. Deamino-NAD+ nucleotidohydrolase, EC 3.6.1.23, 3.6.1.9, 3.6.1.19
   H2O + Deamido-NAD -> 2 H+ + AMP + Nicotinate ribonucleotide  (cytosol)
   Genes: QQQ96275_1
   KEGG R03004; MetaNetX MNXR97624

20. Dephospho-CoA nucleotidohydrolase, EC 3.6.1.23, 3.6.1.9, 3.6.1.19
   H2O + Dephospho-CoA -> 2 H+ + AMP + Phosphopantetheine  (cytosol)
   Genes: QQQ96275_1
   KEGG R03036; MetaNetX MNXR97763

21. Dinucleotide nucleotidohydrolase, EC 3.6.1.23, 3.6.1.9, 3.6.1.19
   H2O + Dinucleotide -> 2 Mononucleotide  (cytosol)
   Genes: QQQ96275_1
   KEGG R00056; MetaNetX MNXR106363

22. nucleoside-triphosphatase (XTP), EC 3.6.1.15
   H2O + XTP -> Phosphate + H+ + XDP  (cytosol)
   MetaNetX MNXR102041

23. inosine triphosphate pyrophosphatase, EC 3.6.1.23, 3.6.1.9, 3.6.1.19
   H2O + 6-Thioinosine-5'-triphosphate -> PPi + H+ + 6-Thioinosine 5'-monophosphate  (cytosol)
   Genes: QQQ96275_1
   KEGG R08243; MetaNetX MNXR111800

24. ATP:nucleoside-diphosphate phosphotransferase, EC 2.7.4.6
   ATP + NDP <-> ADP + NTP  (cytosol)
   Genes: QQQ96172_1
   KEGG R00331; MetaNetX MNXR106478

25. NTP phosphohydrolase, EC 3.6.1.15
   H2O + NTP -> Phosphate + H+ + NDP  (cytosol)
   KEGG R02319; MetaNetX MNXR107440

26. CTP phosphohydrolase, EC 3.6.1.15
   H2O + CTP -> Phosphate + H+ + CDP  (cytosol)
   KEGG R00569; MetaNetX MNXR102045

27. ATP:CDP phosphotransferase, EC 2.7.4.6
   ATP + CDP <-> ADP + CTP  (cytosol)
   Genes: QQQ96172_1
   KEGG R00570; MetaNetX MNXR101936

28. 2'-Deoxycytidine diphosphate:oxidized-thioredoxin 2'-oxidoreductase, EC 1.17.4.1
   CDP + trdrd -> H2O + dCDP + trdox  (cytosol)
   KEGG R02024; MetaNetX MNXR104064

29. ATP:dCDP phosphotransferase, EC 2.7.4.6
   ATP + dCDP <-> ADP + dCTP  (cytosol)
   Genes: QQQ96172_1
   KEGG R02326; MetaNetX MNXR101939

30. nucleoside triphosphate phosphohydrolase, EC 3.6.1.15
   H2O + dCTP -> Phosphate + H+ + dCDP  (cytosol)
   MetaNetX MNXR102046

31. 2'-Deoxyribonucleoside diphosphate:oxidized-thioredoxin 2'-oxidoreductase, EC 1.17.4.1
   H2O + trdox + 2'-Deoxyribonucleoside diphosphate <-> trdrd + Ribonucleoside diphosphate  (cytosol)
   KEGG R04294; MetaNetX MNXR108790

32. 2'-Deoxyadenosine 5'-diphosphate:oxidized-thioredoxin 2'-oxidoreductase, EC 1.17.4.1
   ADP + trdrd -> H2O + dADP + trdox  (cytosol)
   KEGG R02017; MetaNetX MNXR104060

33. ATP:dADP phosphotransferase, EC 2.7.4.6
   ATP + dADP <-> ADP + dATP  (cytosol)
   Genes: QQQ96172_1
   KEGG R01137; MetaNetX MNXR101940

34. nucleoside triphosphate phosphohydrolase, EC 3.6.1.15
   H2O + dATP -> Phosphate + H+ + dADP  (cytosol)
   MetaNetX MNXR102042

35. 2'-Deoxyguanosine 5'-diphosphate:oxidized-thioredoxin 2'-oxidoreductase, EC 1.17.4.1
   GDP + trdrd -> H2O + dGDP + trdox  (cytosol)
   KEGG R02019; MetaNetX MNXR104062

36. ATP:dGDP phosphotransferase, EC 2.7.4.6
   ATP + dGDP <-> ADP + dGTP  (cytosol)
   Genes: QQQ96172_1
   KEGG R01857; MetaNetX MNXR96118

37. 2'-Deoxyguanosine 5'-triphosphate diphosphohydrolase, EC 3.6.1.23, 3.6.1.9, 3.6.1.19
   H2O + dGTP -> PPi + 2 H+ + dGMP  (cytosol)
   Genes: QQQ96275_1
   KEGG R01855; MetaNetX MNXR102049

38. nucleoside triphosphate phosphohydrolase, EC 3.6.1.15
   H2O + dGTP -> Phosphate + H+ + dGDP  (cytosol)
   MetaNetX MNXR102044

39. 2'-Deoxyuridine 5'-diphosphate:oxidized-thioredoxin 2'-oxidoreductase, EC 1.17.4.1
   UDP + trdrd -> H2O + dUDP + trdox  (cytosol)
   KEGG R02018; MetaNetX MNXR104066

40. ATP:dUMP phosphotransferase, EC 2.7.4.12, 2.7.4.13, 2.7.4.9
   H+ + ATP + dUMP <-> ADP + dUDP  (cytosol)
   Genes: QQQ97022_1
   KEGG R02098; MetaNetX MNXR105160

41. ATP:dUDP phosphotransferase, EC 2.7.4.6
   ATP + dUDP <-> ADP + dUTP  (cytosol)
   Genes: QQQ96172_1
   KEGG R02331; MetaNetX MNXR101938

42. dUTP nucleotidohydrolase, EC 3.6.1.23, 3.6.1.9, 3.6.1.19
   H2O + dUTP -> PPi + 2 H+ + dUMP  (cytosol)
   Genes: QQQ96275_1
   KEGG R02100; MetaNetX MNXR97822

43. 5,10-Methylenetetrahydrofolate:dUMP C-methyltransferase, EC 2.1.1.45
   5-10-Methylenetetrahydrofolate + dUMP -> Dihydrofolate + dTMP  (cytosol)
   Genes: QQQ96960_1
   KEGG R02101; MetaNetX MNXR104889

44. dUTP nucleotidohydrolase, EC 3.6.1.15
   H2O + dUTP -> Phosphate + H+ + dUDP  (cytosol)
   KEGG R02330; MetaNetX MNXR102047

45. ITP phosphohydrolase, EC 3.6.1.15
   H2O + ITP -> Phosphate + H+ + IDP  (cytosol)
   KEGG R00719; MetaNetX MNXR100892

46. ATP:IDP phosphotransferase, EC 2.7.4.6
   ATP + IDP <-> ADP + ITP  (cytosol)
   Genes: QQQ96172_1
   KEGG R00722; MetaNetX MNXR101941

47. Inosine 5'-triphosphate pyrophosphohydrolase, EC 3.6.1.23, 3.6.1.9, 3.6.1.19
   H2O + ITP -> PPi + 2 H+ + IMP  (cytosol)
   Genes: QQQ96275_1
   KEGG R00720; MetaNetX MNXR102056

48. ATP:dIDP phosphotransferase, EC 2.7.4.6
   ATP + dIDP <-> ADP + dITP  (cytosol)
   Genes: QQQ96172_1
   KEGG R03530; MetaNetX MNXR101934

49. 2'-Deoxyinosine-5'-triphosphate pyrophosphohydrolase, EC 3.6.1.23, 3.6.1.9, 3.6.1.19
   H2O + dITP -> PPi + 2 H+ + dIMP  (cytosol)
   Genes: QQQ96275_1
   KEGG R03531; MetaNetX MNXR102050

50. nucleoside-triphosphatase (dITP), EC 3.6.1.15
   H2O + dITP -> Phosphate + H+ + dIDP  (cytosol)

Genes: QQQ95688_1, QQQ95690_1, QQQ95675_1, QQQ97765_1, QQQ97980_1, QQQ96275_1, QQQ96172_1, QQQ97022_1, QQQ97331_1, QQQ96960_1